One subsystem of iPAE1146 (sybirg/S12_gem), a genome-scale metabolic model of Pseudomonas aeruginosa PAO1: 7 reactions and 9 genes.

- H+ + ATP + L-Tyrosine + tRNA(Tyr) → PPi + AMP + L-Tyrosyl-tRNA(Tyr) in the cytoplasm. Tyrosyl-tRNA synthetase (EC 6.1.1.1), encoded by tyrS or tyrZ.
- H+ + ATP + L-Histidine + tRNA(His) → PPi + AMP + L-Histidyl-tRNA(His) in the cytoplasm. Histidyl-tRNA synthetase (EC 6.1.1.21), encoded by PA4939 or hisS.
- ATP + L-Threonine + tRNA(Thr) → PPi + AMP + L-Threonyl-tRNA(Thr) in the cytoplasm. Threonyl-tRNA synthetase (EC 6.1.1.3), encoded by thrS.
- H+ + ATP + L-Methionine + tRNA(Met) → PPi + AMP + L-Methionyl-tRNA in the cytoplasm. Methionyl-tRNA synthetase (EC 6.1.1.10), encoded by metG.
- H+ + ATP + L-Leucine + tRNA(Leu) → PPi + AMP + L-Leucyl-tRNA in the cytoplasm. Leucyl-tRNA synthetase (EC 6.1.1.4), encoded by leuS.
- H+ + ATP + L-Tryptophan + tRNA(Trp) → PPi + AMP + L-Tryptophanyl-tRNA(Trp) in the cytoplasm. Tryptophanyl-tRNA synthetase (EC 6.1.1.2), encoded by trpS.
- H+ + ATP + L-Arginine + tRNA(Arg) → PPi + AMP + L-Arginyl-tRNA in the cytoplasm. Arginyl-tRNA synthetase (EC 6.1.1.19), encoded by argS.

Genes: tyrS, tyrZ, PA4939, hisS, thrS, metG, leuS, trpS, argS

Subsystem: Aminoacyl-tRNA biosynthesis